Purine catabolism in Arcanobacterium haemolyticum DSM 20595
Subsystem of AGORA 1.03 Arcanobacterium haemolyticum DSM 20595, a genome-scale metabolic model of Arcanobacterium haemolyticum DSM 20595. It holds 9 reactions and 7 genes.

- Adenosine + H2O + H+ -> Inosine + Ammonium in the cytosol. Adenosine Deaminase (EC 3.5.4.4), encoded by g.2746.peg.246.
- Inosine + phosphate <-> Hypoxanthine + alpha-D-Ribose 1-phosphate in the cytosol. Purine-Nucleoside Phosphorylase (Inosine) (EC 2.4.2.1, 2.4.2.15), encoded by g.2746.peg.585 or g.2746.peg.1534.
- Deoxyinosine + phosphate <-> 2-Deoxy-D-ribose 1-phosphate + Hypoxanthine in the cytosol. Purine-Nucleoside Phosphorylase (Deoxyinosine) (EC 2.4.2.1, 2.4.2.4), encoded by g.2746.peg.585 or g.2746.peg.1534.
- 2-deoxyadenosine + phosphate <-> 2-Deoxy-D-ribose 1-phosphate + Adenine in the cytosol. Purine-Nucleoside Phosphorylase (Deoxyadenosine) (EC 2.4.2.1), encoded by g.2746.peg.1534 or g.2746.peg.585.
- Deoxyguanosine + phosphate <-> 2-Deoxy-D-ribose 1-phosphate + Guanine in the cytosol. Purine-Nucleoside Phosphorylase (Deoxyguanosine) (EC 2.4.2.1, 2.4.2.4), encoded by g.2746.peg.585 or g.2746.peg.1534.
- Guanine + H2O + H+ -> Ammonium + Xanthine in the cytosol. Guanine Deaminase (EC 3.5.4.3), encoded by g.2746.peg.246.
- Diphosphate + Xanthosine 5-phosphate <-> 5-Phospho-alpha-D-ribose 1-diphosphate + Xanthine in the cytosol. Xanthine phosphoribosyltransferase, reversible, encoded by g.2746.peg.81.
- Guanosine + phosphate <-> Guanine + alpha-D-Ribose 1-phosphate in the cytosol. Purine-Nucleoside Phosphorylase (Guanosine) (EC 2.4.2.1, 2.4.2.15), encoded by g.2746.peg.585 or g.2746.peg.1534.
- H2O + IMP -> Inosine + phosphate in the cytosol. 5-Nucleotidase (IMP) (EC 3.1.3.5, 3.1.3.99), encoded by g.2746.peg.220 or g.2746.peg.364 or g.2746.peg.677.